One subsystem of paerophilum (SophiaSantos/DesignOptimizationMicrobialCommunities), a genome-scale metabolic model of an organism or community that the file does not name: 3 reactions.
The model file names no subsystems; reactions are grouped by the subsystem or pathway that their identifiers have in BiGG, VMH, KEGG or MetaCyc, so a group may be only a fragment of its pathway.

1. L-Glutamate + (S)-3-Methyl-2-oxopentanoic acid <=> 2-Oxoglutarate + L-Isoleucine
   (S)-3-Methyl-2-oxopentanoic acid + L-Glutamate <-> L-Isoleucine + 2-Oxoglutarate  (cytoplasmic)

2. L-Valine + 2-Oxoglutarate <=> 3-Methyl-2-oxobutanoic acid + L-Glutamate
   L-Valine + 2-Oxoglutarate <-> L-Glutamate + 3-Methyl-2-oxobutanoic acid  (cytoplasmic)

3. L-Leucine + 2-Oxoglutarate <=> 4-Methyl-2-oxopentanoate + L-Glutamate
   L-Leucine + 2-Oxoglutarate <-> 4-Methyl-2-oxopentanoate + L-Glutamate  (cytoplasmic)

Subsystem: Valine, leucine and isoleucine degradation